A KEGG organism pathway
Organism: Burkholderia orbicola (Prokaryotes > Bacteria > Betaproteobacteria > Burkholderia) (part 4 of 11)
The steps and any description are KEGG's general ones. This genome's genes are matched to them by orthology.

[Reaction sequence 36]
1) L-Tyrosine <=> 3-(4-Hydroxyphenyl)pyruvate. L-Tyrosine + 2-Oxoglutarate <=> 3-(4-Hydroxyphenyl)pyruvate + L-Glutamate (R00734, EC 2.6.1.57, 2.6.1.9). Catalysed by histidinol-phosphate aminotransferase: Bcenmc03_0405, Bcenmc03_2816; aromatic-amino-acid transaminase: Bcenmc03_2235, Bcenmc03_6004.
2) 3-(4-Hydroxyphenyl)pyruvate <=> Homogentisate. 3-(4-Hydroxyphenyl)pyruvate + Oxygen <=> Homogentisate + CO2 (R02521, EC 1.13.11.27). Catalysed by 4-hydroxyphenylpyruvate dioxygenase: Bcenmc03_0301, Bcenmc03_5960.
3) Homogentisate <=> 4-Maleylacetoacetate. Homogentisate + Oxygen <=> 4-Maleylacetoacetate (R02519, EC 1.13.11.5). Catalysed by homogentisate 1,2-dioxygenase: Bcenmc03_0789.
4) 4-Maleylacetoacetate <=> 4-Fumarylacetoacetate (R03181, EC 5.2.1.2). Catalysed by maleylacetoacetate isomerase: Bcenmc03_2821, Bcenmc03_3372.
5) 4-Fumarylacetoacetate <=> Acetoacetate + Fumarate. Acetoacetate + Fumarate <=> 4-Fumarylacetoacetate + H2O (R01364, EC 3.7.1.2). Catalysed by fumarylacetoacetase: Bcenmc03_0790; fumarylacetoacetate (FAA) hydrolase: Bcenmc03_2927.

[Reaction sequence 37]
1) L-Histidine <=> Urocanate. L-Histidine <=> Urocanate + Ammonia (R01168, EC 4.3.1.3). Catalysed by histidine ammonia-lyase: Bcenmc03_2189, Bcenmc03_6593.
2) Urocanate <=> 4-Imidazolone-5-propanoate. 4-Imidazolone-5-propanoate <=> Urocanate + H2O (R02914, EC 4.2.1.49). Catalysed by urocanate hydratase: Bcenmc03_2187.
3) 4-Imidazolone-5-propanoate <=> N-Formimino-L-glutamate. 4-Imidazolone-5-propanoate + H2O <=> N-Formimino-L-glutamate (R02288, EC 3.5.2.7). Catalysed by imidazolonepropionase: Bcenmc03_2185.
4) N-Formimino-L-glutamate <=> N-Formyl-L-glutamate. N-Formimino-L-glutamate + H2O <=> N-Formyl-L-glutamate + Ammonia (R02286, EC 3.5.3.13). Catalysed by formimidoylglutamate deiminase: Bcenmc03_2184.
5) N-Formyl-L-glutamate <=> L-Glutamate. N-Formyl-L-glutamate + H2O <=> Formate + L-Glutamate (R00525, EC 3.5.1.68). Catalysed by N-formylglutamate deformylase: Bcenmc03_2183.

[Reaction sequence 38]
1) L-Valine <=> 3-Methyl-2-oxobutanoic acid. Reaction R01214 (Bcenmc03_2660, Bcenmc03_5661), as in step 5 of reaction sequence 7.
2) 3-Methyl-2-oxobutanoic acid <=> 2-Dehydropantoate. 5,10-Methylenetetrahydrofolate + 3-Methyl-2-oxobutanoic acid + H2O <=> Tetrahydrofolate + 2-Dehydropantoate (R01226, EC 2.1.2.11). Catalysed by 3-methyl-2-oxobutanoate hydroxymethyltransferase: Bcenmc03_0724, Bcenmc03_4074.
3) 2-Dehydropantoate <=> (R)-Pantoate. (R)-Pantoate + NADP+ <=> 2-Dehydropantoate + NADPH + H+ (R02472, EC 1.1.1.169). Catalysed by 2-dehydropantoate 2-reductase: Bcenmc03_1950, Bcenmc03_2563, Bcenmc03_2605, Bcenmc03_5461, Bcenmc03_6401, Bcenmc03_6450.
4) New starting compound: L-Aspartate <=> beta-Alanine. L-Aspartate <=> beta-Alanine + CO2 (R00489, EC 4.1.1.11). Catalysed by aspartate 1-decarboxylase: Bcenmc03_2448.
5) (R)-Pantoate + beta-Alanine <=> Pantothenate. ATP + (R)-Pantoate + beta-Alanine <=> AMP + Diphosphate + Pantothenate (R02473, EC 6.3.2.1). Catalysed by pantoate--beta-alanine ligase: Bcenmc03_2447.

[Reaction sequence 39]
1) Pantothenate <=> D-4'-Phosphopantothenate. ATP + Pantothenate <=> ADP + D-4'-Phosphopantothenate (R03018, EC 2.7.1.33). Catalysed by type III pantothenate kinase: Bcenmc03_2920.
2) D-4'-Phosphopantothenate <=> (R)-4'-Phosphopantothenoyl-L-cysteine. CTP + D-4'-Phosphopantothenate + L-Cysteine <=> CMP + Diphosphate + (R)-4'-Phosphopantothenoyl-L-cysteine (R04231, EC 6.3.2.5). Catalysed by phosphopantothenoylcysteine decarboxylase / phosphopantothenate---cysteine ligase: Bcenmc03_2539.
3) (R)-4'-Phosphopantothenoyl-L-cysteine <=> Pantetheine 4'-phosphate. (R)-4'-Phosphopantothenoyl-L-cysteine <=> Pantetheine 4'-phosphate + CO2 (R03269, EC 4.1.1.36). Catalysed by phosphopantothenoylcysteine decarboxylase / phosphopantothenate---cysteine ligase: Bcenmc03_2539.
4) Pantetheine 4'-phosphate <=> Dephospho-CoA. ATP + Pantetheine 4'-phosphate <=> Diphosphate + Dephospho-CoA (R03035, EC 2.7.7.3). Catalysed by pantetheine-phosphate adenylyltransferase: Bcenmc03_2818.
5) Dephospho-CoA <=> CoA. ATP + Dephospho-CoA <=> ADP + CoA (R00130, EC 2.7.1.24). Catalysed by dephospho-CoA kinase: Bcenmc03_0545.

[Reaction sequence 40]
1) Pimeloyl-[acyl-carrier protein] <=> 8-Amino-7-oxononanoate. Pimeloyl-[acyl-carrier protein] + L-Alanine <=> 8-Amino-7-oxononanoate + Acyl-carrier protein + CO2 (R10124, EC 2.3.1.47). Catalysed by 8-amino-7-oxononanoate synthase: Bcenmc03_2947.
2) New starting compound: Pimeloyl-CoA <=> 8-Amino-7-oxononanoate. Pimeloyl-CoA + L-Alanine <=> 8-Amino-7-oxononanoate + CoA + CO2 (R03210, EC 2.3.1.47). Catalysed by 8-amino-7-oxononanoate synthase: Bcenmc03_2947.
3) 8-Amino-7-oxononanoate <=> 7,8-Diaminononanoate. S-Adenosyl-L-methionine + 8-Amino-7-oxononanoate <=> S-Adenosyl-4-methylthio-2-oxobutanoate + 7,8-Diaminononanoate (R03231, EC 2.6.1.62). Catalysed by adenosylmethionine---8-amino-7-oxononanoate aminotransferase: Bcenmc03_2946.
4) 7,8-Diaminononanoate <=> Dethiobiotin. ATP + 7,8-Diaminononanoate + CO2 <=> ADP + Orthophosphate + Dethiobiotin (R03182, EC 6.3.3.3). Catalysed by dethiobiotin synthetase: Bcenmc03_2948.
5) Dethiobiotin <=> Biotin. Dethiobiotin + Sulfur donor + 2 S-Adenosyl-L-methionine + 2 e- + 2 H+ <=> Biotin + 2 L-Methionine + 2 5'-Deoxyadenosine (R01078, EC 2.8.1.6). Catalysed by biotin synthase: Bcenmc03_2949.

[Reaction sequence 41]
1) 3,4-Dihydroxyphenylacetate <=> 2-Hydroxy-5-carboxymethylmuconate semialdehyde. 3,4-Dihydroxyphenylacetate + Oxygen <=> 2-Hydroxy-5-carboxymethylmuconate semialdehyde (R03303, EC 1.13.11.15). Catalysed by 3,4-dihydroxyphenylacetate 2,3-dioxygenase: Bcenmc03_3283.
2) 2-Hydroxy-5-carboxymethylmuconate semialdehyde <=> 5-Carboxymethyl-2-hydroxymuconate. 2-Hydroxy-5-carboxymethylmuconate semialdehyde + NAD+ + H2O <=> 5-Carboxymethyl-2-hydroxymuconate + NADH + H+ (R04418, EC 1.2.1.60). Catalysed by 5-carboxymethyl-2-hydroxymuconic-semialdehyde dehydrogenase: Bcenmc03_3284.
3) 5-Carboxymethyl-2-hydroxymuconate <=> 5-Carboxy-2-oxohept-3-enedioate (R04379, EC 5.3.3.10). Catalysed by 5-carboxymethyl-2-hydroxymuconate isomerase: Bcenmc03_3282.
4) 5-Carboxy-2-oxohept-3-enedioate <=> 2-Hydroxyhepta-2,4-dienedioate. 5-Carboxy-2-oxohept-3-enedioate <=> 2-Hydroxyhepta-2,4-dienedioate + CO2 (R04380, EC 4.1.1.68). Catalysed by 5-oxopent-3-ene-1,2,5-tricarboxylate decarboxylase / 2-hydroxyhepta-2,4-diene-1,7-dioate isomerase: Bcenmc03_3285, Bcenmc03_3286.
5) 2-Hydroxyhepta-2,4-dienedioate <=> 2-Oxohept-3-enedioate. 2-Oxohept-3-enedioate <=> 2-Hydroxyhepta-2,4-dienedioate (R04134, EC 5.3.3.-). Catalysed by 5-oxopent-3-ene-1,2,5-tricarboxylate decarboxylase / 2-hydroxyhepta-2,4-diene-1,7-dioate isomerase: Bcenmc03_3285, Bcenmc03_3286.

[Reaction sequence 42]
1) D-Galactonate <=> 2-Dehydro-3-deoxy-D-galactonate. D-Galactonate <=> 2-Dehydro-3-deoxy-D-galactonate + H2O (R03033, EC 4.2.1.6). Catalysed by galactonate dehydratase: Bcenmc03_2695.
2) 2-Dehydro-3-deoxy-D-galactonate <=> 2-Dehydro-3-deoxy-6-phospho-D-galactonate. ATP + 2-Dehydro-3-deoxy-D-galactonate <=> ADP + 2-Dehydro-3-deoxy-6-phospho-D-galactonate (R03387, EC 2.7.1.58). Catalysed by 2-dehydro-3-deoxygalactonokinase: Bcenmc03_0586.
3) 2-Dehydro-3-deoxy-6-phospho-D-galactonate <=> D-Glyceraldehyde 3-phosphate. 2-Dehydro-3-deoxy-6-phospho-D-galactonate <=> Pyruvate + D-Glyceraldehyde 3-phosphate (R01064, EC 4.1.2.21). Catalysed by 2-dehydro-3-deoxyphosphogalactonate aldolase: Bcenmc03_0587.
4) D-Glyceraldehyde 3-phosphate <=> 3-Phospho-D-glyceroyl phosphate. Reaction R01061 (Bcenmc03_0606), as in step 5 of reaction sequence 15.
5) 3-Phospho-D-glyceroyl phosphate <=> 3-Phospho-D-glycerate. Reaction R01512 (Bcenmc03_2657), as in step 4 of reaction sequence 15.

[Reaction sequence 43]
1) L-Arginine <=> N2-Succinyl-L-arginine. Succinyl-CoA + L-Arginine <=> CoA + N2-Succinyl-L-arginine (R00832, EC 2.3.1.109). Catalysed by arginine N-succinyltransferase: Bcenmc03_1158, Bcenmc03_1159.
2) N2-Succinyl-L-arginine <=> N2-Succinyl-L-ornithine. N2-Succinyl-L-arginine + 2 H2O <=> N2-Succinyl-L-ornithine + CO2 + 2 Ammonia (R04189, EC 3.5.3.23). Catalysed by succinylarginine dihydrolase: Bcenmc03_1161.
3) N2-Succinyl-L-ornithine <=> N-Succinyl-L-glutamate 5-semialdehyde. N2-Succinyl-L-ornithine + 2-Oxoglutarate <=> N-Succinyl-L-glutamate 5-semialdehyde + L-Glutamate (R04217, EC 2.6.1.81). Catalysed by succinylornithine aminotransferase: Bcenmc03_1157.
4) N-Succinyl-L-glutamate 5-semialdehyde <=> N-Succinyl-L-glutamate. N-Succinyl-L-glutamate 5-semialdehyde + NAD+ + H2O <=> N-Succinyl-L-glutamate + NADH + H+ (R05049, EC 1.2.1.71). Catalysed by succinylglutamic semialdehyde dehydrogenase: Bcenmc03_1160.
5) N-Succinyl-L-glutamate <=> L-Glutamate. N-Succinyl-L-glutamate + H2O <=> L-Glutamate + Succinate (R00411, EC 3.5.1.96). Catalysed by succinylglutamate desuccinylase: Bcenmc03_1162.

[Reaction sequence 44]
1) IMP <=> N6-(1,2-Dicarboxyethyl)-AMP. GTP + IMP + L-Aspartate <=> GDP + Orthophosphate + N6-(1,2-Dicarboxyethyl)-AMP (R01135, EC 6.3.4.4). Catalysed by adenylosuccinate synthase: Bcenmc03_1825, Bcenmc03_6675.
2) N6-(1,2-Dicarboxyethyl)-AMP <=> AMP. N6-(1,2-Dicarboxyethyl)-AMP <=> Fumarate + AMP (R01083, EC 4.3.2.2). Catalysed by adenylosuccinate lyase: Bcenmc03_0633.
3) AMP <=> ADP. ATP + AMP <=> 2 ADP (R00127, EC 2.7.4.3). Catalysed by adenylate kinase: Bcenmc03_2572.
4) ADP <=> ATP. ATP + NDP <=> ADP + Nucleoside triphosphate (R00331, EC 2.7.4.6). Catalysed by nucleoside-diphosphate kinase: Bcenmc03_1839.

[Reaction sequence 45]
1) L-Arginine <=> Agmatine. L-Arginine <=> Agmatine + CO2 (R00566, EC 4.1.1.19). Catalysed by arginine decarboxylase: Bcenmc03_2437, Bcenmc03_3514.
2) Agmatine <=> Putrescine. Agmatine + H2O <=> Putrescine + Urea (R01157, EC 3.5.3.11). Catalysed by agmatinase: Bcenmc03_5628.
3) New starting compound: S-Adenosyl-L-methionine <=> S-Adenosylmethioninamine. S-Adenosyl-L-methionine + H+ <=> S-Adenosylmethioninamine + CO2 (R00178, EC 4.1.1.50). Catalysed by S-adenosylmethionine decarboxylase: Bcenmc03_5397.
4) S-Adenosylmethioninamine + Putrescine <=> Spermidine. S-Adenosylmethioninamine + Putrescine <=> 5'-Methylthioadenosine + Spermidine (R01920, EC 2.5.1.16). Catalysed by spermidine synthase: Bcenmc03_0604, Bcenmc03_5393, Bcenmc03_6163.

[Reaction sequence 46]
1) D-Ribulose 5-phosphate <=> D-Arabinose 5-phosphate. D-Arabinose 5-phosphate <=> D-Ribulose 5-phosphate (R01530, EC 5.3.1.13). Catalysed by arabinose-5-phosphate isomerase: Bcenmc03_2797.
2) D-Arabinose 5-phosphate <=> 3-Deoxy-D-manno-octulosonate 8-phosphate. 3-Deoxy-D-manno-octulosonate 8-phosphate + Orthophosphate <=> Phosphoenolpyruvate + D-Arabinose 5-phosphate + H2O (R03254, EC 2.5.1.55). Catalysed by 2-dehydro-3-deoxyphosphooctonate aldolase (KDO 8-P synthase): Bcenmc03_2126.
3) 3-Deoxy-D-manno-octulosonate 8-phosphate <=> 3-Deoxy-D-manno-octulosonate. 3-Deoxy-D-manno-octulosonate 8-phosphate + H2O <=> 3-Deoxy-D-manno-octulosonate + Orthophosphate (R03350, EC 3.1.3.45). Catalysed by 3-deoxy-D-manno-octulosonate 8-phosphate phosphatase (KDO 8-P phosphatase): Bcenmc03_2798.
4) 3-Deoxy-D-manno-octulosonate <=> CMP-3-deoxy-D-manno-octulosonate. CTP + 3-Deoxy-D-manno-octulosonate <=> Diphosphate + CMP-3-deoxy-D-manno-octulosonate (R03351, EC 2.7.7.38). Catalysed by 3-deoxy-manno-octulosonate cytidylyltransferase (CMP-KDO synthetase): Bcenmc03_2571.

[Reaction sequence 47]
1) beta-D-Glucose 6-phosphate <=> D-Glucono-1,5-lactone 6-phosphate. Reaction R02736 (Bcenmc03_0928, Bcenmc03_4863), as in step 1 of reaction sequence 6.
2) D-Glucono-1,5-lactone 6-phosphate <=> 6-Phospho-D-gluconate. Reaction R02035 (Bcenmc03_0927, Bcenmc03_2199, Bcenmc03_2345), as in step 2 of reaction sequence 6.
3) 6-Phospho-D-gluconate <=> 2-Dehydro-3-deoxy-6-phospho-D-gluconate. 6-Phospho-D-gluconate <=> 2-Dehydro-3-deoxy-6-phospho-D-gluconate + H2O (R02036, EC 4.2.1.12). Catalysed by phosphogluconate dehydratase: Bcenmc03_0627.
4) 2-Dehydro-3-deoxy-6-phospho-D-gluconate <=> D-Glyceraldehyde 3-phosphate + Pyruvate (R05605, EC 4.1.2.14). Catalysed by 2-dehydro-3-deoxyphosphogluconate aldolase / (4S)-4-hydroxy-2-oxoglutarate aldolase: Bcenmc03_0628.

[Reaction sequence 48]
1) Sulfate <=> Adenylyl sulfate. ATP + Sulfate <=> Diphosphate + Adenylyl sulfate (R00529, EC 2.7.7.4). Catalysed by sulfate adenylyltransferase subunit 1: Bcenmc03_2476; sulfate adenylyltransferase subunit 2: Bcenmc03_2477.
2) Adenylyl sulfate <=> 3'-Phosphoadenylyl sulfate. ATP + Adenylyl sulfate <=> ADP + 3'-Phosphoadenylyl sulfate (R00509, EC 2.7.1.25). Catalysed by adenylylsulfate kinase: Bcenmc03_0755, Bcenmc03_5895.
3) 3'-Phosphoadenylyl sulfate <=> Sulfite. Thioredoxin + 3'-Phosphoadenylyl sulfate <=> Thioredoxin disulfide + Sulfite + Adenosine 3',5'-bisphosphate (R02021, EC 1.8.4.8). Catalysed by phosphoadenosine phosphosulfate reductase: Bcenmc03_2478.
4) Sulfite <=> Hydrogen sulfide. Hydrogen sulfide + 3 NADP+ + 3 H2O <=> Sulfite + 3 NADPH + 3 H+ (R00858, EC 1.8.1.2). Catalysed by sulfite reductase (NADPH) flavoprotein alpha-component: Bcenmc03_5799; sulfite reductase (NADPH) hemoprotein beta-component: Bcenmc03_2480, Bcenmc03_5807.

[Reaction sequence 49]
1) Glycine + Lipoylprotein <=> [Protein]-S8-aminomethyldihydrolipoyllysine + CO2 (R03425, EC 1.4.4.2). Catalysed by glycine cleavage system P protein (glycine dehydrogenase): Bcenmc03_0157.
2) [Protein]-S8-aminomethyldihydrolipoyllysine + Tetrahydrofolate <=> Dihydrolipoylprotein + 5,10-Methylenetetrahydrofolate + Ammonia (R04125, EC 2.1.2.10). Catalysed by glycine cleavage system T protein (aminomethyltransferase): Bcenmc03_0159.
3) Dihydrolipoylprotein <=> Lipoylprotein. Dihydrolipoylprotein + NAD+ <=> Lipoylprotein + NADH + H+ (R03815, EC 1.8.1.4). Catalysed by dihydrolipoyl dehydrogenase: Bcenmc03_1219, Bcenmc03_1486, Bcenmc03_2153.
4) From the substrate of step 2: Glycine + Tetrahydrofolate <=> Ammonia + 5,10-Methylenetetrahydrofolate. Glycine + Tetrahydrofolate + NAD+ <=> 5,10-Methylenetetrahydrofolate + Ammonia + CO2 + NADH + H+ (R01221, EC 1.4.1.27). Catalysed by glycine cleavage system P protein (glycine dehydrogenase): Bcenmc03_0157; dihydrolipoyl dehydrogenase: Bcenmc03_1219, Bcenmc03_1486, Bcenmc03_2153; glycine cleavage system T protein (aminomethyltransferase): Bcenmc03_0159; glycine cleavage system H protein: Bcenmc03_0158.

[Reaction sequence 50]
1) Catechol <=> cis,cis-Muconate. Catechol + Oxygen <=> cis,cis-Muconate (R00817, EC 1.13.11.1). Catalysed by catechol 1,2-dioxygenase: Bcenmc03_3754, Bcenmc03_6130.
2) cis,cis-Muconate <=> (S)-5-Oxo-2,5-dihydrofuran-2-acetate (R06989, EC 5.5.1.1). Catalysed by muconate cycloisomerase: Bcenmc03_3753.
3) (S)-5-Oxo-2,5-dihydrofuran-2-acetate <=> 2-Oxo-2,3-dihydrofuran-5-acetate (R06990, EC 5.3.3.4). Catalysed by muconolactone D-isomerase: Bcenmc03_3755.
4) 2-Oxo-2,3-dihydrofuran-5-acetate <=> 3-Oxoadipate. 2-Oxo-2,3-dihydrofuran-5-acetate + H2O <=> 3-Oxoadipate (R02991, EC 3.1.1.24). Catalysed by 3-oxoadipate enol-lactonase: Bcenmc03_4474.

[Reaction sequence 51]
1) 3-Methyl-2-oxobutanoic acid + Acetyl-CoA <=> alpha-Isopropylmalate. alpha-Isopropylmalate + CoA <=> Acetyl-CoA + 3-Methyl-2-oxobutanoic acid + H2O (R01213, EC 2.3.3.13). Catalysed by 2-isopropylmalate synthase: Bcenmc03_2283, Bcenmc03_2823, Bcenmc03_4250, Bcenmc03_4300.
2) alpha-Isopropylmalate => (2R,3S)-3-Isopropylmalate. alpha-Isopropylmalate <=> 2-Isopropylmaleate + H2O (R03968, EC 4.2.1.33). Catalysed by 3-isopropylmalate/(R)-2-methylmalate dehydratase large subunit: Bcenmc03_3579; 3-isopropylmalate/(R)-2-methylmalate dehydratase small subunit: Bcenmc03_3577. Then: (2R,3S)-3-Isopropylmalate <=> 2-Isopropylmaleate + H2O (R04001, EC 4.2.1.33). Catalysed by 3-isopropylmalate/(R)-2-methylmalate dehydratase large subunit: Bcenmc03_3579; 3-isopropylmalate/(R)-2-methylmalate dehydratase small subunit: Bcenmc03_3577.
3) (2R,3S)-3-Isopropylmalate <=> 4-Methyl-2-oxopentanoate. (2R,3S)-3-Isopropylmalate + NAD+ <=> (2S)-2-Isopropyl-3-oxosuccinate + NADH + H+ (R04426, EC 1.1.1.85). Catalysed by 3-isopropylmalate dehydrogenase: Bcenmc03_3576. Then: 4-Methyl-2-oxopentanoate + CO2 <=> (2S)-2-Isopropyl-3-oxosuccinate (R01652). Non-enzymatic.

[Reaction sequence 52 (genes listed for only part of it)]
1) Acetyl-CoA <=> Malonyl-CoA. ATP + Acetyl-CoA + HCO3- <=> ADP + Orthophosphate + Malonyl-CoA (R00742, EC 6.4.1.2). Catalysed by acetyl-CoA carboxylase, biotin carboxylase subunit: Bcenmc03_0573, Bcenmc03_2953; acetyl-CoA carboxylase carboxyl transferase subunit alpha: Bcenmc03_2095; acetyl-CoA carboxylase carboxyl transferase subunit beta: Bcenmc03_3567; acetyl-CoA carboxylase biotin carboxyl carrier protein: Bcenmc03_0574, Bcenmc03_2952.
2) Malonyl-CoA <=> Malonyl-[acyl-carrier protein]. Malonyl-CoA + Acyl-carrier protein <=> CoA + Malonyl-[acyl-carrier protein] (R01626, EC 2.3.1.39). Catalysed by [acyl-carrier-protein] S-malonyltransferase: Bcenmc03_1080, Bcenmc03_1247.
3) From the substrate of step 1: Acetyl-CoA <=> Acetyl-[acyl-carrier protein]. Reaction R01624. No gene is listed for this step.
4) Acetyl-[acyl-carrier protein] + Malonyl-[acyl-carrier protein] <=> Acetoacetyl-[acp]. Reaction R04355 (Bcenmc03_1083), as in step 1 of reaction sequence 1.
  Alternative to steps 3-4: Acetyl-CoA + Malonyl-[acyl-carrier protein] <=> Acetoacetyl-[acp]. Acetyl-CoA + Malonyl-[acyl-carrier protein] <=> Acetoacetyl-[acp] + CoA + CO2 (R10707, EC 2.3.1.180). Catalysed by 3-oxoacyl-[acyl-carrier-protein] synthase III: Bcenmc03_1079, Bcenmc03_4271, Bcenmc03_4272.

[Reaction sequence 53]
1) L-Tryptophan <=> 7-Chloro-L-tryptophan. L-Tryptophan + FADH2 + Cl- + Oxygen + H+ <=> 7-Chloro-L-tryptophan + FAD + 2 H2O (R09570, EC 1.14.19.9). Catalysed by tryptophan 7-halogenase: Bcenmc03_6983.
2) 7-Chloro-L-tryptophan <=> Monodechloroaminopyrrolnitrin. 7-Chloro-L-tryptophan + Oxygen <=> Monodechloroaminopyrrolnitrin + CO2 + 2 H2O (R11105). Catalysed by monodechloroaminopyrrolnitrin synthase: Bcenmc03_6984.
3) Monodechloroaminopyrrolnitrin <=> Aminopyrrolnitrin. Monodechloroaminopyrrolnitrin + FADH2 + Cl- + Oxygen + H+ <=> Aminopyrrolnitrin + FAD + 2 H2O (R11106, EC 1.14.19.-). Catalysed by tetracycline 7-halogenase / FADH2 O2-dependent halogenase: Bcenmc03_6985.
4) Aminopyrrolnitrin <=> Pyrrolnitrin. Aminopyrrolnitrin + 2 NADPH + 2 Oxygen + 2 H+ <=> Pyrrolnitrin + 2 NADP+ + 2 H2O (R11107, EC 1.14.13.-). Catalysed by aminopyrrolnitrin oxygenase: Bcenmc03_6986.

[Reaction sequence 54]
1) D-Glucose 1-phosphate <=> dTDP-glucose. dTTP + D-Glucose 1-phosphate <=> Diphosphate + dTDP-glucose (R02328, EC 2.7.7.24). Catalysed by glucose-1-phosphate thymidylyltransferase: Bcenmc03_0843, Bcenmc03_6247.
2) dTDP-glucose <=> dTDP-4-oxo-6-deoxy-D-glucose. dTDP-glucose <=> dTDP-4-oxo-6-deoxy-D-glucose + H2O (R06513, EC 4.2.1.46). Catalysed by dTDP-glucose 4,6-dehydratase: Bcenmc03_0842, Bcenmc03_6250.
3) dTDP-4-oxo-6-deoxy-D-glucose <=> dTDP-4-dehydro-beta-L-rhamnose (R06514, EC 5.1.3.13). Catalysed by dTDP-4-dehydrorhamnose 3,5-epimerase: Bcenmc03_0844, Bcenmc03_6248.
4) dTDP-4-dehydro-beta-L-rhamnose <=> dTDP-L-rhamnose. dTDP-L-rhamnose + NADP+ <=> dTDP-4-dehydro-beta-L-rhamnose + NADPH + H+ (R02777, EC 1.1.1.133). Catalysed by dTDP-4-dehydrorhamnose reductase: Bcenmc03_0845, Bcenmc03_6249, Bcenmc03_6598.

[Reaction sequence 55]
1) Hydroxyproline <=> cis-4-Hydroxy-D-proline (R03296, EC 5.1.1.8). Catalysed by 4-hydroxyproline epimerase: Bcenmc03_3379.
2) cis-4-Hydroxy-D-proline <=> 1-Pyrroline-4-hydroxy-2-carboxylate. cis-4-Hydroxy-D-proline + Acceptor <=> 1-Pyrroline-4-hydroxy-2-carboxylate + Reduced acceptor (R11428, EC 1.5.99.-). Catalysed by D-hydroxyproline dehydrogenase subunit beta: Bcenmc03_3378; D-hydroxyproline dehydrogenase subunit alpha: Bcenmc03_3376; D-hydroxyproline dehydrogenase subunit gamma: Bcenmc03_3377, Bcenmc03_6212, Bcenmc03_6549.
3) 1-Pyrroline-4-hydroxy-2-carboxylate <=> 2,5-Dioxopentanoate. 1-Pyrroline-4-hydroxy-2-carboxylate + H2O <=> 2,5-Dioxopentanoate + Ammonia (R02280, EC 3.5.4.22). Catalysed by 1-pyrroline-4-hydroxy-2-carboxylate deaminase: Bcenmc03_3380.
4) 2,5-Dioxopentanoate <=> 2-Oxoglutarate. 2,5-Dioxopentanoate + NADP+ + H2O <=> 2-Oxoglutarate + NADPH + H+ (R00264, EC 1.2.1.26, 1.2.1.3). Catalysed by aldehyde dehydrogenase (NAD+): Bcenmc03_1771, Bcenmc03_2422, Bcenmc03_4086, Bcenmc03_5649, Bcenmc03_6269, Bcenmc03_6577; 2,5-dioxopentanoate dehydrogenase: Bcenmc03_3382, Bcenmc03_4947.

[Reaction sequence 56]
1) GMP <=> Guanosine. GMP + H2O <=> Guanosine + Orthophosphate (R01227, EC 3.1.3.5). Catalysed by 5'/3'-nucleotidase: Bcenmc03_1847, Bcenmc03_4162.
2) Guanosine <=> Guanine. Guanosine + Orthophosphate <=> Guanine + alpha-D-Ribose 1-phosphate (R02147, EC 2.4.2.1). Catalysed by purine-nucleoside/S-methyl-5'-thioadenosine phosphorylase / adenosine deaminase: Bcenmc03_1816; purine/pyrimidine-nucleoside phosphorylase: Bcenmc03_5759.
3) Guanine <=> Xanthine. Guanine + H2O <=> Xanthine + Ammonia (R01676, EC 3.5.4.3). Catalysed by guanine deaminase: Bcenmc03_0977.
4) Xanthine <=> Urate. Reaction R02103 (Bcenmc03_2974, Bcenmc03_2975, Bcenmc03_0804, Bcenmc03_0805, Bcenmc03_2976), as in step 1 of reaction sequence 29.

[Reaction sequence 57]
1) Ectoine <=> N(alpha)-Acetyl-L-2,4-diaminobutyrate. Ectoine + H2O <=> N(alpha)-Acetyl-L-2,4-diaminobutyrate (R09800, EC 3.5.4.44). Catalysed by ectoine hydrolase: Bcenmc03_6648.
2) N(alpha)-Acetyl-L-2,4-diaminobutyrate <=> L-2,4-Diaminobutanoate. N(alpha)-Acetyl-L-2,4-diaminobutyrate + H2O <=> L-2,4-Diaminobutanoate + Acetate (R09801, EC 3.5.1.125). Catalysed by N2-acetyl-L-2,4-diaminobutanoate deacetylase: Bcenmc03_6647.
3) L-2,4-Diaminobutanoate <=> L-Aspartate 4-semialdehyde. L-Glutamate + L-Aspartate 4-semialdehyde <=> 2-Oxoglutarate + L-2,4-Diaminobutanoate (R06977, EC 2.6.1.76). Catalysed by L-2,4-diaminobutyrate transaminase: Bcenmc03_6644.
4) L-Aspartate 4-semialdehyde <=> L-Aspartate. L-Aspartate 4-semialdehyde + NAD+ + H2O <=> L-Aspartate + NADH + H+ (R09805, EC 1.2.1.-). Catalysed by aspartate-semialdehyde dehydrogenase: Bcenmc03_6645.

[Reaction sequence 58]
1) 1,6-Anhydro-N-acetyl-beta-muramate <=> N-Acetylmuramic acid 6-phosphate. ATP + 1,6-Anhydro-N-acetyl-beta-muramate + H2O <=> ADP + N-Acetylmuramic acid 6-phosphate (R12755, EC 2.7.1.170). Catalysed by anhydro-N-acetylmuramic acid kinase: Bcenmc03_0649.
2) N-Acetylmuramic acid 6-phosphate <=> N-Acetylmuramate. N-Acetylmuramic acid 6-phosphate + H2O <=> N-Acetylmuramate + Orthophosphate (R11785, EC 3.1.3.105). Catalysed by N-acetyl-D-muramate 6-phosphate phosphatase: Bcenmc03_0996.
3) N-Acetylmuramate <=> N-Acetylmuramic acid alpha-1-phosphate. N-Acetylmuramate + ATP <=> N-Acetylmuramic acid alpha-1-phosphate + ADP (R11024, EC 2.7.1.221). Catalysed by N-acetylmuramate 1-kinase: Bcenmc03_2739.
4) N-Acetylmuramic acid alpha-1-phosphate <=> UDP-N-acetylmuramate. N-Acetylmuramic acid alpha-1-phosphate + UTP <=> UDP-N-acetylmuramate + Diphosphate (R11025, EC 2.7.7.99). Catalysed by N-acetyl-alpha-D-muramate 1-phosphate uridylyltransferase: Bcenmc03_2740.

[Reaction sequence 59]
1) 3-Phospho-D-glycerate <=> 3-Phosphonooxypyruvate. 3-Phospho-D-glycerate + NAD+ <=> 3-Phosphonooxypyruvate + NADH + H+ (R01513, EC 1.1.1.95). Catalysed by D-3-phosphoglycerate dehydrogenase / 2-oxoglutarate reductase: Bcenmc03_3148, Bcenmc03_4873, Bcenmc03_5771.
2) 3-Phosphonooxypyruvate <=> O-Phospho-L-serine. O-Phospho-L-serine + 2-Oxoglutarate <=> 3-Phosphonooxypyruvate + L-Glutamate (R04173, EC 2.6.1.52). Catalysed by phosphoserine aminotransferase: Bcenmc03_1001.
3) O-Phospho-L-serine <=> L-Serine. O-Phospho-L-serine + H2O <=> L-Serine + Orthophosphate (R00582, EC 3.1.3.3). Catalysed by phosphoserine phosphatase: Bcenmc03_1803.

[Reaction sequence 60]
1) Chorismate <=> Prephenate (R01715, EC 5.4.99.5). Catalysed by chorismate mutase: Bcenmc03_0967; chorismate mutase / prephenate dehydratase: Bcenmc03_1002.
2) Prephenate <=> Phenylpyruvate. Prephenate <=> Phenylpyruvate + H2O + CO2 (R01373, EC 4.2.1.51, 4.2.1.91). Catalysed by cyclohexadienyl dehydratase: Bcenmc03_0125; chorismate mutase / prephenate dehydratase: Bcenmc03_1002.
3) Phenylpyruvate <=> L-Phenylalanine. L-Phenylalanine + 2-Oxoglutarate <=> Phenylpyruvate + L-Glutamate (R00694, EC 2.6.1.57, 2.6.1.9). Catalysed by histidinol-phosphate aminotransferase: Bcenmc03_0405, Bcenmc03_2816; aromatic-amino-acid transaminase: Bcenmc03_2235, Bcenmc03_6004.

[Reaction sequence 61]
1) L-Glutamate <=> L-Glutamyl 5-phosphate. ATP + L-Glutamate <=> ADP + L-Glutamyl 5-phosphate (R00239, EC 2.7.2.11). Catalysed by glutamate 5-kinase: Bcenmc03_0554.
2) L-Glutamyl 5-phosphate <=> L-Glutamate 5-semialdehyde. L-Glutamate 5-semialdehyde + Orthophosphate + NADP+ <=> L-Glutamyl 5-phosphate + NADPH + H+ (R03313, EC 1.2.1.41). Catalysed by glutamate-5-semialdehyde dehydrogenase: Bcenmc03_0624.
3) L-Glutamate 5-semialdehyde <=> (S)-1-Pyrroline-5-carboxylate. L-Glutamate 5-semialdehyde <=> (S)-1-Pyrroline-5-carboxylate + H2O (R03314). Non-enzymatic.
4) (S)-1-Pyrroline-5-carboxylate <=> L-Proline. L-Proline + NADP+ <=> (S)-1-Pyrroline-5-carboxylate + NADPH + H+ (R01251, EC 1.5.1.2). Catalysed by pyrroline-5-carboxylate reductase: Bcenmc03_0698.

[Reaction sequence 62]
1) Triacylglycerol <=> 1,2-Diacyl-sn-glycerol. Triacylglycerol + H2O <=> 1,2-Diacyl-sn-glycerol + Fatty acid (R02250, EC 3.1.1.3). Catalysed by triacylglycerol lipase: Bcenmc03_3612.
2) 1,2-Diacyl-sn-glycerol <=> 1-Acylglycerol. 1,2-Diacyl-sn-glycerol + H2O <=> 1-Acylglycerol + Fatty acid (R02687, EC 3.1.1.3). Catalysed by triacylglycerol lipase: Bcenmc03_3612.
3) 1-Acylglycerol <=> Glycerol. 1-Acylglycerol + H2O <=> Glycerol + Fatty acid (R01351, EC 3.1.1.23). Catalysed by acylglycerol lipase: Bcenmc03_1017.

[Reaction sequence 63]
1) alpha-D-Glucose <=> alpha-D-Glucose 6-phosphate. ATP + alpha-D-Glucose <=> ADP + alpha-D-Glucose 6-phosphate (R01786, EC 2.7.1.2). Catalysed by glucokinase: Bcenmc03_0926.
2) alpha-D-Glucose 6-phosphate <=> D-Glucose 1-phosphate. D-Glucose 1-phosphate <=> alpha-D-Glucose 6-phosphate (R00959, EC 5.4.2.2). Catalysed by phosphomannomutase / phosphoglucomutase: Bcenmc03_0863.
3) D-Glucose 1-phosphate <=> UDP-glucose. UTP + D-Glucose 1-phosphate <=> Diphosphate + UDP-glucose (R00289, EC 2.7.7.9). Catalysed by UTP--glucose-1-phosphate uridylyltransferase: Bcenmc03_1418, Bcenmc03_3552.

[Reaction sequence 64]
1) Choline <=> Betaine aldehyde. Choline + Acceptor <=> Betaine aldehyde + Reduced acceptor (R01025, EC 1.1.99.1). Catalysed by choline dehydrogenase: Bcenmc03_5182.
2) Betaine aldehyde <=> Betaine. Betaine aldehyde + NAD+ + H2O <=> Betaine + NADH + 2 H+ (R02565, EC 1.2.1.8). Catalysed by betaine-aldehyde dehydrogenase: Bcenmc03_5183. Alternatively: Betaine aldehyde + NADP+ + H2O <=> Betaine + NADPH + 2 H+ (R02566, EC 1.2.1.8). Catalysed by betaine-aldehyde dehydrogenase: Bcenmc03_5183.

[Reaction sequence 65]
1) Phosphatidylethanolamine <=> Phosphatidyl-N-methylethanolamine. S-Adenosyl-L-methionine + Phosphatidylethanolamine <=> S-Adenosyl-L-homocysteine + Phosphatidyl-N-methylethanolamine (R02056, EC 2.1.1.17). Catalysed by phosphatidylethanolamine/phosphatidyl-N-methylethanolamine N-methyltransferase: Bcenmc03_4139.
2) Phosphatidyl-N-methylethanolamine <=> Phosphatidyl-N-dimethylethanolamine. S-Adenosyl-L-methionine + Phosphatidyl-N-methylethanolamine <=> S-Adenosyl-L-homocysteine + Phosphatidyl-N-dimethylethanolamine (R03424, EC 2.1.1.71). Catalysed by phosphatidylethanolamine/phosphatidyl-N-methylethanolamine N-methyltransferase: Bcenmc03_4139.
3) Phosphatidyl-N-dimethylethanolamine <=> Phosphatidylcholine. S-Adenosyl-L-methionine + Phosphatidyl-N-dimethylethanolamine <=> S-Adenosyl-L-homocysteine + Phosphatidylcholine (R01320, EC 2.1.1.71). Catalysed by phosphatidylethanolamine/phosphatidyl-N-methylethanolamine N-methyltransferase: Bcenmc03_4139.

[Reaction sequence 66]
1) Phosphatidate <=> CDP-diacylglycerol. CTP + Phosphatidate <=> Diphosphate + CDP-diacylglycerol (R01799, EC 2.7.7.41). Catalysed by phosphatidate cytidylyltransferase: Bcenmc03_1350, Bcenmc03_2034.
2) CDP-diacylglycerol <=> Phosphatidylserine. CDP-diacylglycerol + L-Serine <=> CMP + Phosphatidylserine (R01800, EC 2.7.8.8). Catalysed by CDP-diacylglycerol---serine O-phosphatidyltransferase: Bcenmc03_2284.
3) Phosphatidylserine <=> Phosphatidylethanolamine. Phosphatidylserine <=> Phosphatidylethanolamine + CO2 (R02055, EC 4.1.1.65). Catalysed by phosphatidylserine decarboxylase: Bcenmc03_2285, Bcenmc03_6081.

This pathway is Metabolic pathways - Burkholderia orbicola.
KEGG pathway bcm01100
